aerobic respiration I (cytochrome c) in an organism or community that the file does not name
Subsystem of 2_gapfilling_blastp (AuReMe/MeneVal), a genome-scale metabolic model of an organism or community that the file does not name. It holds 3 reactions and 34 genes.

- 8 H+ [cytosol] + dioxygen [cytosol] + 4 a reduced c-type cytochrome [extracellular] → 2 H2O [cytosol] + 4 an oxidized c-type cytochrome [extracellular] + 4 H+ [extracellular]. CYTOCHROME-C-OXIDASE-RXN, encoded by (c1733) or (c5414) or (c2943) or (c3316) or (c2159).
- a ubiquinone [cytosol] + 5 H+ [cytosol] + NADH [cytosol] ⇌ 4 H+ [extracellular] + NAD+ [cytosol] + an ubiquinol [cytosol]. NADH dehydrogenase I, encoded by (c2819) or (c2828) or (c2822) or (c2827) or (c2829) or (c2817) or (c2824) or (c2825) or (c2826) or (c2818) or (c2821) or (c2823) or (c2820) or (c1382) or (c1002) or (c1364) or (c3713) or (c5299 and c5021) or (c0420).
- a ubiquinone + succinate → an ubiquinol + fumarate in the cytosol. Succinate dehydrogenase flavoprotein subunit, encoded by (c5241) or (c5242) or (c0802) or (c0801) or (c0798) or (c0131) or (c5239) or (c0800) or (c5240).